A KEGG organism pathway
Organism: Ralstonia pickettii 12D (Prokaryotes > Bacteria > Betaproteobacteria > Ralstonia)
Genes are placed on KEGG's reference pathway by orthology. The organism may not use every step.

## Reactions
- 2-Fluorobenzoate => 2-Fluorocyclohexadiene-cis,cis-1,2-diol-1-carboxylate. 2-Fluorobenzoate + NADH + H+ + Oxygen <=> 2-Fluorocyclohexadiene-cis,cis-1,2-diol-1-carboxylate + NAD+ (R08100, EC 1.14.12.10). Catalysed by benzoate/toluate 1,2-dioxygenase subunit alpha: Rpic12D_1428; benzoate/toluate 1,2-dioxygenase subunit beta: Rpic12D_1429; benzoate/toluate 1,2-dioxygenase reductase component: Rpic12D_1430.
- 2-Fluorobenzoate => 6-Fluorocyclohexadiene-cis,cis-1,2-diol-1-carboxylate. 2-Fluorobenzoate + NADH + H+ + Oxygen <=> 6-Fluorocyclohexadiene-cis,cis-1,2-diol-1-carboxylate + NAD+ (R08101, EC 1.14.12.10). Catalysed by benzoate/toluate 1,2-dioxygenase subunit alpha: Rpic12D_1428; benzoate/toluate 1,2-dioxygenase subunit beta: Rpic12D_1429; benzoate/toluate 1,2-dioxygenase reductase component: Rpic12D_1430.
- 3-Fluorocatechol => 2-Fluoro-cis,cis-muconate. 3-Fluorocatechol + Oxygen <=> 2-Fluoro-cis,cis-muconate (R08114, EC 1.13.11.1). Catalysed by catechol 1,2-dioxygenase: Rpic12D_1427.
- 5-Fluoromuconolactone => 2-Maleylacetate. 5-Fluoromuconolactone + H2O <=> 2-Maleylacetate + Hydrofluoric acid (R08120, EC 3.1.1.45). Catalysed by carboxymethylenebutenolidase: Rpic12D_2040.
- 4-Fluorocatechol => 3-Fluoro-cis,cis-muconate. 4-Fluorocatechol + Oxygen <=> 3-Fluoro-cis,cis-muconate (R08115, EC 1.13.11.1). Catalysed by catechol 1,2-dioxygenase: Rpic12D_1427.
- 3-Fluoro-cis,cis-muconate <=> 4-Fluoromuconolactone (R08116, EC 5.5.1.1). Catalysed by muconate cycloisomerase: Rpic12D_1425.
- 4-Fluoromuconolactone => 2-Maleylacetate. 4-Fluoromuconolactone + H2O <=> 2-Maleylacetate + Hydrofluoric acid (R08121, EC 3.1.1.45). Catalysed by carboxymethylenebutenolidase: Rpic12D_2040.
- 3-Fluorobenzoate => 3-Fluorocyclohexadiene-cis,cis-1,2-diol-1-carboxylate. 3-Fluorobenzoate + NADH + Oxygen + H+ <=> 3-Fluorocyclohexadiene-cis,cis-1,2-diol-1-carboxylate + NAD+ (R08108, EC 1.14.12.10). Catalysed by benzoate/toluate 1,2-dioxygenase subunit alpha: Rpic12D_1428; benzoate/toluate 1,2-dioxygenase subunit beta: Rpic12D_1429; benzoate/toluate 1,2-dioxygenase reductase component: Rpic12D_1430.
- 3-Fluorocyclohexadiene-cis,cis-1,2-diol-1-carboxylate => 3-Fluorocatechol. 3-Fluorocyclohexadiene-cis,cis-1,2-diol-1-carboxylate + NAD+ <=> 3-Fluorocatechol + NADH + CO2 + H+ (R08111, EC 1.3.1.25). Catalysed by dihydroxycyclohexadiene carboxylate dehydrogenase: Rpic12D_1431.
- 3-Fluorobenzoate => 5-Fluorocyclohexadiene-cis,cis-1,2-diol-1-carboxylate. 3-Fluorobenzoate + NADH + H+ + Oxygen <=> 5-Fluorocyclohexadiene-cis,cis-1,2-diol-1-carboxylate + NAD+ (R08109, EC 1.14.12.10). Catalysed by benzoate/toluate 1,2-dioxygenase subunit alpha: Rpic12D_1428; benzoate/toluate 1,2-dioxygenase subunit beta: Rpic12D_1429; benzoate/toluate 1,2-dioxygenase reductase component: Rpic12D_1430.
- 5-Fluorocyclohexadiene-cis,cis-1,2-diol-1-carboxylate => 4-Fluorocatechol. 5-Fluorocyclohexadiene-cis,cis-1,2-diol-1-carboxylate + NAD+ <=> 4-Fluorocatechol + NADH + CO2 + H+ (R08112, EC 1.3.1.25). Catalysed by dihydroxycyclohexadiene carboxylate dehydrogenase: Rpic12D_1431.
- 4-Fluorobenzoate => 4-Fluorocyclohexadiene-cis,cis-1,2-diol-1-carboxylate. 4-Fluorobenzoate + NADH + H+ + Oxygen <=> 4-Fluorocyclohexadiene-cis,cis-1,2-diol-1-carboxylate + NAD+ (R08110, EC 1.14.12.10). Catalysed by benzoate/toluate 1,2-dioxygenase subunit alpha: Rpic12D_1428; benzoate/toluate 1,2-dioxygenase subunit beta: Rpic12D_1429; benzoate/toluate 1,2-dioxygenase reductase component: Rpic12D_1430.
- 4-Fluorocyclohexadiene-cis,cis-1,2-diol-1-carboxylate => 4-Fluorocatechol. 4-Fluorocyclohexadiene-cis,cis-1,2-diol-1-carboxylate + NAD+ <=> 4-Fluorocatechol + NADH + CO2 + H+ (R08113, EC 1.3.1.25). Catalysed by dihydroxycyclohexadiene carboxylate dehydrogenase: Rpic12D_1431.

This pathway is Fluorobenzoate degradation - Ralstonia pickettii 12D.
KEGG pathway rpf00364
Class: Metabolism > Xenobiotics biodegradation and metabolism
